One subsystem of Pseudomonas putida KT2440 (brsynth/rptools), a genome-scale metabolic model of Pseudomonas putida KT2440: 3 reactions and 3 genes.

- D-glycerate + ATP => H(+) + 3-phospho-D-glycerate + ADP in the cytoplasm. R4ED37718 (EC 2.7.1.31), encoded by Q88I24_PSEPK.
- H(+) + 2 glyoxylate => CO2 + 2-hydroxy-3-oxopropanoate in the cytoplasm. RABC253CB (EC 4.1.1.47), encoded by Q88F03_PSEPK.
- D-glycerate + NAD(+) <=> H(+) + NADH + 2-hydroxy-3-oxopropanoate in the cytoplasm. REF2EC274 (EC 1.1.1.60), encoded by Q88F01_PSEPK.

Genes: Q88I24_PSEPK, Q88F03_PSEPK, Q88F01_PSEPK

Subsystem: seed:Allantoin Utilization/Allantoin to Glyoxylate